Pantoea.dispersa_8_model (LanCong07/maize): Diffusion
Organism: Pantoea dispersa
1 reaction.
The model file names no subsystems; reactions are grouped by the subsystem or pathway that their identifiers have in BiGG, VMH, KEGG or MetaCyc, so a group may be only a fragment of its pathway.

Boundary reactions, cytosol, leaves the system: Acetone.